One subsystem of AGORA2 Streptococcus mutans N34, a genome-scale metabolic model of Streptococcus mutans N34, version 2.01: 16 reactions and 10 genes.

reaction | equation | compartment | EC | gene rule | PMID
Amylomaltase (maltotriose) | Maltose + maltotriose → D-glucose + Maltotetraose | cytosol | 2.4.1.25 | SMU66_RS03730 | -
beta-glucosidase (methyl-alpha-D-glucoside) | H2O + alpha-Methyl-D-glucoside ⇌ D-glucose + methanol | cytosol | 3.2.1.21 | SMU66_RS08815 | -
beta-glucosidase | H2O + beta-Methylglucoside ⇌ D-glucose + methanol | cytosol | 3.2.1.21 | SMU66_RS08815 | -
Sucrose:sucrose 1F-beta-D-fructosyltransferase | 2 Sucrose ⇌ 1F-beta-D-Fructosylsucrose + D-glucose | cytosol | - | WP_002280832.1 or SMU66_RS01865 | -
Amylomaltase (maltotetraose) | Maltose + Maltotetraose → D-glucose + maltopentaose | cytosol | 2.4.1.25 | SMU66_RS03730 | -
Amylomaltase (maltopentaose) | Maltose + maltopentaose → D-glucose + Maltohexaose | cytosol | 2.4.1.25 | SMU66_RS03730 | -
Amylomaltase (maltohexaose) | Maltose + Maltohexaose → D-glucose + maltoheptaose | cytosol | 2.4.1.25 | SMU66_RS03730 | -
Alpha-Amylase, Extracellular (Strch1 -> Strch2) | 8 H2O + starch, structure 1 (1,6-{7[1,4-Glc], 4[1,4-Glc]}) → 8 D-glucose + starch, structure 2 (1,6-{2[1,4-Glc], [1,4-Glc]}) | extracellular space | - | - | -
Oligo-1, 6-Glucosidase (Strch2 ->Strch3), Extracellular | H2O + starch, structure 2 (1,6-{2[1,4-Glc], [1,4-Glc]}) → D-glucose + Maltose | extracellular space | - | - | -
1,4-beta-D-Glucan glucohydrolase | cellobiose + H2O → 2 D-glucose | cytosol | 3.2.1.21 | SMU66_RS08815 | -
beta-fructofuranosidase | H2O + Sucrose 6-phosphate → D-Fructose + D-Glucose 6-phosphate | cytosol | 3.2.1.26 | SMU66_RS02190 | -
glycogen synthase (ADPGlc) | ADP alpha-D-glucoside(2-) → ADP + Glycogen + H+ | cytosol | 2.4.1.21 | SMU66_RS06335 | -
glycogen phosphorylase | Glycogen + phosphate → D-Glucose 1-phosphate | cytosol | - | WP_002272332.1 or SMU66_RS06330 | -
3 phospho D glyceroyl phosphate alpha D glucose 1 phosphate 6 phosphotransferase | 3-Phospho-D-glyceroyl phosphate + D-Glucose 1-phosphate ⇌ 3-Phospho-D-glycerate + Alpha-D-Glucose 1,6-bisphosphate | cytosol | - | SMU66_RS07005 | -
maltose-6-phosphate hydrolase | H2O + Maltose 6-phosphate → D-Glucose 6-phosphate + D-glucose | cytosol | 3.2.1.122 | - | -
trehalose-6-phosphate hydrolase | H2O + alpha,alpha-Trehalose 6-phosphate → D-Glucose 6-phosphate + D-glucose | cytosol | 3.2.1.93 | SMU66_RS00850 | -

Genes: SMU66_RS03730, SMU66_RS08815, SMU66_RS02190, SMU66_RS07005, WP_002272332.1, SMU66_RS06330, SMU66_RS06335, WP_002280832.1, SMU66_RS01865, SMU66_RS00850

Subsystem: Starch and sucrose metabolism